One subsystem of AGORA2 Campylobacter jejuni subsp jejuni LMG 23264, a genome-scale metabolic model of Campylobacter jejuni subsp jejuni LMG 23264, version 2.01: 17 reactions and 7 genes.

1. 8-amino-7-oxononanoate synthase, EC 2.3.1.47
   L-alanine + H+ + Pimeloyl-CoA <-> 8-Amino-7-oxononanoate + CO2 + CoA  (cytosol)

2. adenosylmethionine-8-amino-7-oxononanoate transaminase, EC 2.6.1.62
   8-Amino-7-oxononanoate + S-Adenosyl-L-methionine <-> S-Adenosyl-4-methylthio-2-oxobutanoate + 7,8-Diaminononanoate  (cytosol)
   Genes: 889243.3.1444.peg

3. dethiobiotin synthase, EC 6.3.3.3
   ATP + CO2 + 7,8-Diaminononanoate -> ADP + Dethiobiotin + 3 H+ + phosphate  (cytosol)
   Genes: 889243.3.1443.peg

4. Biotin synthase, EC 2.8.1.6
   S-Adenosyl-L-methionine + Dethiobiotin + Sulfur -> Biotin + 5-Deoxyadenosine + H+ + L-methionine  (cytosol)
   Genes: 889243.3.769.peg

5. Biotin sulfoxide reductase, EC 1.-.-.-
   d-biotin d-sulfoxide + H+ + NADH -> Biotin + H2O + NAD+  (cytosol)
   Genes: CJE110_RS05675

6. Biotin sulfoxide reductase, EC 1.-.-.-
   d-biotin d-sulfoxide + H+ + NADPH -> Biotin + H2O + NADP+  (cytosol)
   Genes: CJE110_RS05675

7. biotin-carboxyl-carrier-protein:carbon-dioxide ligase (ADP-forming)
   Holocarboxylase (biotin covalent bound to Lys residue of apoC) + ATP + Bicarbonate -> ADP + Carboxybiotin-carboxyl-carrier protein + H+ + phosphate  (cytosol)
   Genes: CJE110_RS03145 and unknown genes and CJE110_RS03140

8. Malonyl-CoA methyltransferase BioC, EC 2.1.1.197
   S-Adenosyl-L-methionine + Malonyl-CoA -> S-Adenosyl-L-homocysteine + Malonyl-CoA methyl ester  (cytosol)

9. Malonyl-CoA condensation catalyzed by FabH
   H+ + Malonyl-[acyl-carrier protein] + Malonyl-CoA methyl ester -> 3-ketoglutaryl-ACP methyl ester + CO2 + CoA  (cytosol)

10. 3-ketoacyl-ACP-reductase (FabG)
   3-ketoglutaryl-ACP methyl ester + H+ + NADPH -> 3-hydroxyglutaryl-ACP methyl ester + NADP+  (cytosol)

11. 3-hydroxyacyl-ACP-dehydratase (FabZ)
   3-hydroxyglutaryl-ACP methyl ester -> Enoylglutaryl-ACP methyl ester + H2O  (cytosol)

12. Enoyl-ACP-reductase (FabI)
   Enoylglutaryl-ACP methyl ester + H+ + NADPH -> Glutaryl-ACP methyl ester + NADP+  (cytosol)

13. Glutaryl-ACP condensation catalyzed by FabB or FabF
   Glutaryl-ACP methyl ester + H+ + Malonyl-[acyl-carrier protein] -> 3-ketopimeloyl-ACP methyl ester + acyl carrier protein + CO2  (cytosol)

14. 3-ketoacyl-ACP-reductase (FabG)
   3-ketopimeloyl-ACP methyl ester + H+ + NADPH -> 3-hydroxypimeloyl-ACP methyl ester + NADP+  (cytosol)

15. 3-hydroxyacyl-ACP-dehydratase (FabZ)
   3-hydroxypimeloyl-ACP methyl ester -> Enoylpimeloyl-ACP methyl ester + H2O  (cytosol)

16. Enoyl-ACP-reductase (FabI)
   Enoylpimeloyl-ACP methyl ester + H+ + NADPH -> NADP+ + Pimeloyl-ACP methyl ester  (cytosol)

17. Cleavage of ester from pimeloyl-ACP methyl ester (BioH), EC 3.1.1.85
   H2O + Pimeloyl-ACP methyl ester -> H+ + methanol + Pimeloyl-ACP  (cytosol)
   Genes: 889243.3.1446_7.peg

Subsystem: Biotin metabolism